Carica_papaya_SEED_model (dengxiao01/model_contorl), a genome-scale metabolic model of Carica papaya: subsystems with one or two reactions
The model file names no subsystems; reactions are grouped by the subsystem or pathway that their identifiers have in BiGG, VMH, KEGG or MetaCyc, so a group may be only a fragment of its pathway.

pyruvate fermentation to ethanol II
1. pyruvate carboxy lyase acetaldehyde forming, EC 4.1.1.1
   Pyruvate + H+ => CO2 + Acetaldehyde  (cytosol_0)
   Genes: evm.model.supercontig_7.43 or evm.model.supercontig_120.49 or evm.model.supercontig_120.23

Fatty Acid Degradation
1. Acetyl-CoA:acetyl-CoA C-acetyltransferase, EC 2.3.1.9
   2 Acetyl-CoA <=> CoA + Acetoacetyl-CoA  (cytosol_0)
   Genes: evm.model.supercontig_59.98 or evm.model.supercontig_8.178 or evm.model.supercontig_27.223
2. Acetyl-CoA:acetyl-CoA C-acetyltransferase, EC 2.3.1.9
   2 Acetyl-CoA <=> CoA + Acetoacetyl-CoA  (peroxisome_0)
   Genes: evm.model.supercontig_59.98 or evm.model.supercontig_8.178 or evm.model.supercontig_27.223

superpathway of chorismate metabolism
1. GTP 7,8-8,9-dihydrolase, EC 3.5.4.16
   H2O + GTP => Formate + H+ + 7,8-Dihydroneopterin 3'-triphosphate  (cytosol_0)
   Genes: evm.model.supercontig_8.124

S-methyl-L-methionine cycle
1. S-Adenosyl-L-methionine:L-methionine S-methyltransferase, EC 2.1.1.12
   S-Adenosyl-L-methionine + L-Methionine <=> S-Adenosyl-homocysteine + S-Methyl-L-methionine  (cytosol_0)
   Genes: evm.model.supercontig_173.3

Glycerophospholipid metabolism
1. sn-Glycerol-3-phosphate:NAD+ 2-oxidoreductase, EC 1.1.1.8, 1.1.1.94
   NAD + Glycerol-3-phosphate <=> NADH + H+ + Glycerone-phosphate  (cytosol_0)
   Genes: evm.model.supercontig_19.51 or evm.model.supercontig_182.13 or evm.model.supercontig_197.19
2. sn-Glycerol-3-phosphate:NAD+ 2-oxidoreductase, EC 1.1.1.8, 1.1.1.94
   NAD + Glycerol-3-phosphate <=> NADH + H+ + Glycerone-phosphate  (stroma_0)
   Genes: evm.model.supercontig_19.51 or evm.model.supercontig_182.13 or evm.model.supercontig_197.19

Fatty acid elongation
1. Palmitoyl-CoA hydrolase, EC 3.1.2.2, 3.1.2.22
   H2O + Palmitoyl-CoA => CoA + H+ + Palmitate  (peroxisome_0)
   Genes: evm.model.supercontig_18.250

Amino sugar and nucleotide sugar metabolism
1. UDP D glucuronate carboxy lyase UDP D apiose forming, EC 4.1.1.-
   H+ + UDPglucuronate => CO2 + UDP-apiose  (cytosol_0)
   Genes: evm.model.supercontig_47.43
2. UTP:1-Phospho-alpha-D-galacturonate uridylyltransferase, EC 2.7.7.-
   PPi + UDPgalacturonate <=> UTP + D-Galacturonate 1-phosphate  (cytosol_0)
   Genes: evm.model.supercontig_64.151 or evm.model.supercontig_30.136

N-glucosylnicotinate metabolism
1. UDPglucose:nicotinate N-glucosyltransferase, EC 2.4.1.196
   UDP-glucose + H+ + Niacin <=> UDP + N-Glucosylnicotinate  (cytosol_0)
   Genes: unknown gene

Synthesis and degradation of ketone bodies
1. acetyl CoA acetoacetyl CoA C acetyltransferase thioester hydrolysing carboxymethyl forming, EC 2.3.3.10, 4.1.3.5
   H2O + Acetyl-CoA + Acetoacetyl-CoA => CoA + H+ + HMG-CoA  (cytosol_0)
   Genes: evm.model.supercontig_29.22

Tyrosine metabolism
1. 3 4 Dihydroxy L phenylalanine oxygen 4 5 oxidoreductase recyclizing, EC 1.13.11.-, 1.13.11.29
   O2 + L-Dopa => H+ + 4-(L-Alanin-3-yl)-2-hydroxy-cis,cis-muconate 6-semialdehyde  (cytosol_0)
   Genes: evm.model.supercontig_248.1

L-lysine biosynthesis I
1. L Aspartate 4 semialdehyde hydro lyase adding pyruvate and cyclizing d0, EC 4.2.1.52
   Pyruvate + L-Aspartate4-semialdehyde => 2 H2O + H+ + Dihydrodipicolinate  (stroma_0)
   Genes: evm.model.supercontig_18.130

beta-Alanine metabolism
1. Pantoate beta alanine ligase AMP forming, EC 6.3.2.1
   ATP + beta-Alanine + Pantoate => PPi + AMP + 2 H+ + PAN  (cytosol_0)
   Genes: evm.model.supercontig_8.172

ATP biosynthesis
1. F1 ATPase j0, EC 3.6.3.14, 7.1.2.2
   ADP [mitochondria_0] + Phosphate [mitochondria_0] + 4 H+ [mitochondria_IMMem_0] => H2O [mitochondria_0] + ATP [mitochondria_0] + 3 H+ [mitochondria_0]
   Genes: evm.model.supercontig_65.97 or evm.model.supercontig_106.98 or evm.model.supercontig_1009.1 or evm.model.supercontig_25.176

superpathway of histidine, purine, and pyrimidine biosynthesis
1. S dihydroorotate quinone oxidoreductase m0, EC 1.3.3.1, 1.3.5.2
   S-Dihydroorotate + Ubiquinone-8 => Orotate + Ubiquinol-8  (mitochondria_0)
   Genes: unknown gene

sporopollenin precursors biosynthesis
1. lauroyl CoA hydrolase x0, EC 3.1.2.2
   H2O + Lauroyl-CoA => CoA + H+ + ddca  (peroxisome_0)
   Genes: evm.model.supercontig_18.250

Biosynthesis of unsaturated fatty acids
1. Stearoyl CoA hydrolase x0, EC 3.1.2.2
   H2O + strcoa => CoA + H+ + ocdca  (peroxisome_0)
   Genes: evm.model.supercontig_18.250

glycerol-3-phosphate to cytochrome bo oxidase electron transfer
1. sn glycerol 3 phosphate ubiquinone 8 oxidoreductase m0, EC 1.1.5.3, 1.1.99.5
   Glycerol-3-phosphate + Ubiquinone-8 => Glycerone-phosphate + Ubiquinol-8  (mitochondria_0)
   Genes: unknown gene

L-methionine salvage from L-homocysteine
1. S methylmethionine homocysteine transmethylase, EC 2.1.1.10
   Homocysteine + S-Methyl-L-methionine => 2 L-Methionine + H+  (cytosol_0)
   Genes: evm.model.supercontig_34.94 or evm.model.supercontig_19.28 or evm.model.supercontig_58.63

aerobic respiration I (cytochrome c)
1. fumarate reductase complex ie FRD involved in anaerobic respiration repressed in aerobic respiration m0, EC 1.3.5.1, 1.3.99.1
   Succinate + Ubiquinone-8 => Fumarate + Ubiquinol-8  (mitochondria_0)
   Genes: evm.model.supercontig_6.105 or (evm.model.supercontig_130.56 or evm.model.supercontig_283.8)

Galactose metabolism
1. ATP:D-galactose 1-phosphotransferase, EC 2.7.1.6
   ATP + alpha-D-Galactose => ADP + H+ + D-Galactose 1-phosphate  (mitochondria_0)
   Genes: evm.model.supercontig_84.20 or evm.model.supercontig_78.23
2. Galactowaldenase, EC 5.1.3.2
   UDP-galactose => UDP-glucose  (cytosol_0)
   Genes: evm.model.supercontig_79.25 or evm.model.supercontig_74.69

Ascorbate and aldarate metabolism
1. myo Inositol oxygen oxidoreductase, EC 1.13.99.1
   O2 + L-Inositol => H2O + H+ + beta-D-Glucuronic acid  (cytosol_0)
   Genes: evm.model.supercontig_78.51 or evm.TU.contig_26718.2.mRNA
2. myo Inositol oxygen oxidoreductase n0, EC 1.13.99.1
   O2 + L-Inositol => H2O + H+ + beta-D-Glucuronic acid  (nucleus_0)
   Genes: evm.model.supercontig_78.51 or evm.TU.contig_26718.2.mRNA

Fructose and mannose metabolism
1. diphosphate beta D fructose 6 phosphate 1 phosphotransferase, EC 2.7.1.90
   PPi + 6-O-phosphonato-beta-D-fructofuranose <=> Phosphate + H+ + 1,6-di-O-phosphonato-beta-D-fructofuranose  (cytosol_0)
   Genes: evm.model.supercontig_1180.1 or evm.TU.contig_24967.5.mRNA
2. diphosphate beta D fructose 6 phosphate 1 phosphotransferase d0, EC 2.7.1.90
   PPi + 6-O-phosphonato-beta-D-fructofuranose <=> Phosphate + H+ + 1,6-di-O-phosphonato-beta-D-fructofuranose  (stroma_0)
   Genes: evm.model.supercontig_1180.1 or evm.TU.contig_24967.5.mRNA

biotin biosynthesis I
1. biotin synthase, EC 2.8.1.6
   2 S-Adenosyl-L-methionine + L-Cysteine + Dethiobiotin => L-Alanine + 2 L-Methionine + BIOT + 2 5'-Deoxyadenosine  (cytosol_0)
   Genes: evm.model.supercontig_129.49
2. biotin synthase m0, EC 2.8.1.6
   2 S-Adenosyl-L-methionine + L-Cysteine + Dethiobiotin => L-Alanine + 2 L-Methionine + BIOT + 2 5'-Deoxyadenosine  (mitochondria_0)
   Genes: evm.model.supercontig_23.64 or evm.model.supercontig_19.250 or evm.model.supercontig_71.17 or evm.model.supercontig_129.49

superpathway of cytosolic glycolysis (plants), pyruvate dehydrogenase and TCA cycle
1. 2-Oxoglutarate dehydrogenase complex, EC 1.2.1.M9, 1.2.4.2, 1.8.1.4
   NAD + CoA + 2-Oxoglutarate <=> NADH + CO2 + Succinyl-CoA  (mitochondria_0)
   Genes: evm.model.supercontig_146.65 or evm.model.supercontig_1199.1 or evm.model.supercontig_162.13

superpathway of purine nucleotides de novo biosynthesis II
1. ADPREDUCT-RXN, EC 1.17.4.1
   ADP + 2 H+ + Red-Thioredoxin => H2O + dADP + Ox-Thioredoxin  (cytosol_0)
   Genes: evm.model.supercontig_72.46 or (evm.model.supercontig_171.12 or evm.model.supercontig_16.35)
2. GDPREDUCT-RXN, EC 1.17.4.1
   GDP + 2 H+ + Red-Thioredoxin => H2O + dGDP + Ox-Thioredoxin  (cytosol_0)
   Genes: evm.model.supercontig_72.46 or (evm.model.supercontig_171.12 or evm.model.supercontig_16.35)

pyrimidine deoxyribonucleotides de novo biosynthesis III
1. CDPREDUCT-RXN, EC 1.17.4.1
   2 H+ + CDP + Red-Thioredoxin => H2O + dCDP + Ox-Thioredoxin  (cytosol_0)
   Genes: evm.model.supercontig_72.46 or (evm.model.supercontig_171.12 or evm.model.supercontig_16.35)
2. UDPREDUCT-RXN, EC 1.17.4.1
   UDP + 2 H+ + Red-Thioredoxin => H2O + dUDP + Ox-Thioredoxin  (cytosol_0)
   Genes: evm.model.supercontig_72.46 or (evm.model.supercontig_171.12 or evm.model.supercontig_16.35)

L-methionine biosynthesis II (plants)
1. CYSPH-RXN, EC 2.5.1.-
   L-Cysteine + O-Phospho-L-homoserine <=> Phosphate + (2R)-2-azaniumyl-4-{[(2R)-2-azaniumyl-2-carboxylatoethyl]sulfanyl}butanoate  (cytosol_0)
   Genes: evm.TU.contig_28082.1.mRNA
2. CYSPH-RXN, EC 2.5.1.-
   L-Cysteine + O-Phospho-L-homoserine <=> Phosphate + (2R)-2-azaniumyl-4-{[(2R)-2-azaniumyl-2-carboxylatoethyl]sulfanyl}butanoate  (stroma_0)
   Genes: evm.TU.contig_28082.1.mRNA

nitrate reduction II (assimilatory)
1. ferredoxin nitrite reductase d0, EC 1.7.7.1
   8 H+ + Nitrite + 6 Reduced-ferredoxins => 2 H2O + NH3 + 6 Oxidized-ferredoxins  (stroma_0)
   Genes: evm.model.supercontig_62.8

superpathway of ammonia assimilation (plants)
1. ferredoxin dependent glutamate synthase d0, EC 1.4.7.1
   2 L-Glutamate + 2 Oxidized-ferredoxins <=> 2-Oxoglutarate + L-Glutamine + 2 H+ + 2 Reduced-ferredoxins  (stroma_0)
   Genes: evm.model.supercontig_5.173
2. ferredoxin dependent glutamate synthase m0, EC 1.4.7.1
   2 L-Glutamate + 2 Oxidized-ferredoxins <=> 2-Oxoglutarate + L-Glutamine + 2 H+ + 2 Reduced-ferredoxins  (mitochondria_0)
   Genes: evm.model.supercontig_5.173

mannitol degradation II
1. mannokinase_m0, EC 2.7.1.7
   ATP + MANNOSE => ADP + H+ + D-mannose-6-phosphate  (mitochondria_0)
   Genes: evm.model.supercontig_84.20 or evm.model.supercontig_78.23

mixed acid fermentation
1. phosphate oxaloacetate carboxy lyase phosphorylating, EC 4.1.1.31
   Phosphate + Oxaloacetate <=> Phosphoenolpyruvate + H2CO3  (cytosol_0)
   Genes: evm.model.supercontig_97.104 or evm.model.supercontig_1.237 or evm.model.supercontig_52.175

pyridoxal 5'-phosphate biosynthesis II
1. pyridoxal 5 phosphate synthase glutamine hydrolyzing, EC 4.3.3.6
   L-Glutamine + ribose-5-phosphate + Glyceraldehyde3-phosphate => 3 H2O + Phosphate + Pyridoxal phosphate + L-Glutamate + H+  (cytosol_0)
   Genes: evm.model.supercontig_11.144
2. pyridoxal 5 phosphate synthase glutamine hydrolyzing n0, EC 4.3.3.6
   L-Glutamine + ribose-5-phosphate + Glyceraldehyde3-phosphate => 3 H2O + Phosphate + Pyridoxal phosphate + L-Glutamate + H+  (nucleus_0)
   Genes: evm.model.supercontig_11.144

plastoquinol-9 biosynthesis I
1. RXN-2762, EC 2.1.1.-
   S-Adenosyl-L-methionine + 2-Methyl-6-solanyl-1,4-benzoquinol => S-Adenosyl-homocysteine + H+ + Plastoquinol-9  (stroma_0)
   Genes: unknown gene

UDP-beta-L-arabinose biosynthesis II (from beta-L-arabinose)
1. RXN-7401, EC 2.7.7.37
   UTP + beta-L-Arabinose 1-phosphate <=> PPi + UDP-L-ARABINOSE  (cytosol_0)
   Genes: evm.model.supercontig_64.151 or evm.model.supercontig_30.136

phylloquinol biosynthesis
1. RXN-7568, EC 2.5.1.-
   2 H+ + 1-4-Dihydroxy-2-naphthoate + Phytyl diphosphate => CO2 + PPi + 2-[(2E,7R,11R)-3,7,11,15-tetramethylhexadec-2-en-1-yl]naphthalene-1,4-diol  (stroma_0)
   Genes: evm.model.supercontig_42.26
2. RXN-7569, EC 2.1.1.329
   S-Adenosyl-L-methionine + 2-[(2E,7R,11R)-3,7,11,15-tetramethylhexadec-2-en-1-yl]naphthalene-1,4-diol => S-Adenosyl-homocysteine + 3 H+ + Phytonadiol  (stroma_0)
   Genes: evm.model.supercontig_69.82

luteolin biosynthesis
1. RXN-7652, EC 1.14.13.21
   NADPH + O2 + H+ + 4',5,7-trihydroxyflavan-4-one => H2O + NADP + Eriodictyol  (cytosol_0)
   Genes: evm.model.supercontig_94.31

pyridine nucleotide cycling (plants)
1. RXN-8442, EC 2.4.2.-
   H+ + Niacin + D-ribulose 1-phosphate <=> Phosphate + Nicotinate D-ribonucleoside  (cytosol_0)
   Genes: evm.model.supercontig_55.133

cutin biosynthesis
1. RXN-9802, EC 1.1.1.-
   NADP + 16-Hydroxypalmitate <=> NADPH + H+ + 16-Oxo-palmitate  (cytosol_0)
   Genes: evm.model.supercontig_131.52
2. RXN-9803, EC 1.2.1.-
   H2O + NADP + 16-Oxo-palmitate <=> NADPH + 2 H+ + 1,16-hexadecanedioate  (cytosol_0)
   Genes: unknown gene

methylerythritol phosphate pathway II
1. E 4 hydroxy 3 methylbut 2 enyl diphosphate synthase d0, EC 1.17.7.1
   2 H+ + 2-C-methyl-D-erythritol2-4-cyclodiphosphate + 2 Reduced-ferredoxins => H2O + 1-Hydroxy-2-methyl-2-butenyl 4-diphosphate + 2 Oxidized-ferredoxins  (stroma_0)
   Genes: evm.model.supercontig_216.13

thiazole biosynthesis III (eukaryotes)
1. RXNQT-4300
   NAD + Glycine + L-Cysteine => 3 H2O + L-Alanine + Nicotinamide + 2-carboxylate-4-methyl-5-beta-(ethyl adenosine 5-diphosphate) thiazole  (stroma_0)
   Genes: evm.model.supercontig_97.56 or evm.model.supercontig_97.56
2. RXNQT-4301
   H2O + 2-carboxylate-4-methyl-5-beta-(ethyl adenosine 5-diphosphate) thiazole => CO2 + AMP + H+ + 4-Methyl-5--2-phosphoethyl-thiazole  (stroma_0)
   Genes: evm.model.supercontig_97.56 or evm.model.supercontig_97.56

assimilatory sulfate reduction II
1. SULFITE-REDUCTASE-FERREDOXIN-RXN, EC 1.8.7.1
   3 H2O + H2S + 6 Oxidized-ferredoxins <=> 6 H+ + Sulfite + 6 Reduced-ferredoxins  (cytosol_0)
   Genes: unknown gene
2. SULFITE-REDUCTASE-FERREDOXIN-RXN, EC 1.8.7.1
   3 H2O + H2S + 6 Oxidized-ferredoxins <=> 6 H+ + Sulfite + 6 Reduced-ferredoxins  (stroma_0)
   Genes: unknown gene

ribose phosphorylation
1. deoxyribokinase, EC 2.7.1.15
   ATP + beta-D-Ribofuranose => ADP + H+ + ribose-5-phosphate  (cytosol_0)
   Genes: evm.model.supercontig_77.106
2. deoxyribokinase_d0, EC 2.7.1.15
   ATP + beta-D-Ribofuranose => ADP + H+ + ribose-5-phosphate  (stroma_0)
   Genes: evm.model.supercontig_77.106

sucrose degradation II (sucrose synthase)
1. sucrose UDP glucosyltransferase, EC 2.4.1.13
   UDP-glucose + FRUCTOSE <=> UDP + Sucrose  (cytosol_0)
   Genes: evm.model.supercontig_178.35 or evm.model.supercontig_82.65 or evm.TU.contig_29609.1 or evm.model.supercontig_50.160
2. sucrose UDP glucosyltransferase d0, EC 2.4.1.13
   UDP-glucose + FRUCTOSE <=> UDP + Sucrose  (stroma_0)
   Genes: evm.model.supercontig_178.35 or evm.model.supercontig_82.65 or evm.TU.contig_29609.1 or evm.model.supercontig_50.160

5'-deoxyadenosine degradation I
1. 5 deoxyadenosine phosphorylase
   Phosphate + H+ + 5'-Deoxyadenosine <=> Adenine + 5-Deoxyribose-1-phosphate  (cytosol_0)
   Genes: unknown gene